Glycerolipid metabolism in Actinomyces oris
Subsystem of 544580.0 (lanl/friendlyNets), a genome-scale metabolic model of Actinomyces oris. It holds 3 reactions and 3 genes.
The model file names no subsystems; reactions are grouped by the subsystem or pathway that their identifiers have in BiGG, VMH, KEGG or MetaCyc, so a group may be only a fragment of its pathway.

1. ATP:glycerol 3-phosphotransferase, EC 2.7.1.30
   ATP + Glycerol → ADP + H+ + Glycerol-3-phosphate  (cytosol)
   Genes: WP_060956701.1

2. Glycerol:NAD+ oxidoreductase, EC 1.1.1.-, 1.1.1.1, 1.1.1.21
   NAD + Glycerol ⇌ NADH + H+ + D-Glyceraldehyde  (cytosol)
   Genes: WP_010614619.1

3. D-Glyceraldehyde:NAD+ oxidoreductase, EC 1.2.1.3
   H2O + NAD + D-Glyceraldehyde → NADH + 2 H+ + Glycerate  (cytosol)
   Genes: WP_060956714.1